One subsystem of AraGEM2010_copy (LucianaMartins26/DielModels), a genome-scale metabolic model of Arabidopsis thaliana: 32 reactions and 20 genes.
The model file names no subsystems; reactions are grouped by the subsystem or pathway that their identifiers have in BiGG, VMH, KEGG or MetaCyc, so a group may be only a fragment of its pathway.

- 2 Acetyl-CoA ⇌ Acetoacetyl-CoA + CoA_c in the c_Day. acetyl-CoA C-acyltransferase, putative / 3-ketoacyl-CoA thiolase, putative, encoded by PKT4 [AT1G04710] or PKT3 [AT2G33150] or ACAT2 [AT5G48230] or KAT5 [AT5G48880].
- 2 Acetyl-CoA ⇌ Acetoacetyl-CoA + CoA_m in the m_Day. acetyl-CoA C-acyltransferase, putative / 3-ketoacyl-CoA thiolase, putative, encoded by ACAT2 [AT5G48230].
- 2 Acetyl-CoA ⇌ Acetoacetyl-CoA + CoA in the p_Day. acetyl-CoA C-acyltransferase, putative / 3-ketoacyl-CoA thiolase, putative, encoded by ACAT2 [AT5G48230].
- 2 Acetyl-CoA ⇌ Acetoacetyl-CoA + CoA_x in the x_Day. acetyl-CoA C-acyltransferase, putative / 3-ketoacyl-CoA thiolase, putative, encoded by ACAT2 [AT5G48230].
- NAD+_x + (S)-3-Hydroxybutanoyl-CoA ⇌ Acetoacetyl-CoA + NADH_x in the x_Day. 3-hydroxyacyl-CoA dehydrogenase, encoded by MFP2 [AT3G06860] or AIM1 [AT4G29010].
- NAD+ + Primary alcohol ⇌ Aldehyde + H+_c + NADH in the c_Day. alcohol dehydrogenase, putative, no gene assigned.
- Fatty acid + NADH → Aldehyde + H2O_c + NAD+ in the c_Day. aldehyde dehydrogenase, mitochondrial (ALDH3), encoded by ALDH2B7 [AT1G23800] or ALDH7B4 [AT1G54100] or ALDH2B4 [AT3G48000] or ALDH3I1 [AT4G34240].
- Butanoyl-CoA + Oxygen_x → Crotonoyl-CoA + H2O2_x in the x_Day. acyl-CoA oxidase, putative, encoded by ACX3 [AT1G06290] or ACX6 [AT1G06310] or ACX5 [AT2G35690] or IBR3 [AT3G06810] or ACX4 [AT3G51840] or ACX1 [AT4G16760] or ACX2 [AT5G65110].
- Crotonoyl-CoA + H2O_x ⇌ (S)-3-Hydroxybutanoyl-CoA in the x_Day. enoyl-CoA hydratase/isomerase family protein, encoded by MFP2 [AT3G06860] or ECHIA [AT4G16210] or AT4G16800 or AIM1 [AT4G29010].
- Oxygen_x + Palmitoyl-CoA → H2O2_x + trans-Hexadec-2-enoyl-CoA in the x_Day. acyl-CoA oxidase, encoded by DET2 [AT2G38050].
- FAD + Glutaryl-CoA → CO2_c + Crotonoyl-CoA + FADH2 in the c_Day. short-chain acyl-CoA oxidase, no gene assigned.
- Octanoyl-CoA + Oxygen_x → H2O2_x + trans-Oct-2-enoyl-CoA in the x_Day. acyl-CoA oxidase, putative, encoded by ACX3 [AT1G06290] or ACX6 [AT1G06310] or ACX5 [AT2G35690] or IBR3 [AT3G06810] or ACX4 [AT3G51840] or ACX1 [AT4G16760] or ACX2 [AT5G65110].
- Lauroyl-CoA + Oxygen_x → 2-trans-Dodecenoyl-CoA + H2O2_x in the x_Day. acyl-CoA oxidase, putative, encoded by ACX3 [AT1G06290] or ACX6 [AT1G06310] or ACX5 [AT2G35690] or IBR3 [AT3G06810] or ACX4 [AT3G51840] or ACX1 [AT4G16760] or ACX2 [AT5G65110].
- Oxygen_x + Tetradecanoyl-CoA → H2O2_x + trans-Tetradec-2-enoyl-CoA in the x_Day. acyl-CoA oxidase, putative, encoded by ACX3 [AT1G06290] or ACX6 [AT1G06310] or ACX5 [AT2G35690] or IBR3 [AT3G06810] or ACX4 [AT3G51840] or ACX1 [AT4G16760] or ACX2 [AT5G65110].
- Hexanoyl-CoA + Oxygen_x → H2O2_x + trans-Hex-2-enoyl-CoA in the x_Day. acyl-CoA oxidase, putative, encoded by ACX3 [AT1G06290] or ACX6 [AT1G06310] or ACX5 [AT2G35690] or IBR3 [AT3G06810] or ACX4 [AT3G51840] or ACX1 [AT4G16760] or ACX2 [AT5G65110].
- Decanoyl-CoA + Oxygen_x → H2O2_x + trans-Dec-2-enoyl-CoA in the x_Day. acyl-CoA oxidase, putative, encoded by ACX3 [AT1G06290] or ACX6 [AT1G06310] or ACX5 [AT2G35690] or IBR3 [AT3G06810] or ACX4 [AT3G51840] or ACX1 [AT4G16760] or ACX2 [AT5G65110].
- 2 Acetyl-CoA ⇌ Acetoacetyl-CoA + CoA_c in the c_Night. acetyl-CoA C-acyltransferase, putative / 3-ketoacyl-CoA thiolase, putative, encoded by PKT4 [AT1G04710] or PKT3 [AT2G33150] or ACAT2 [AT5G48230] or KAT5 [AT5G48880].
- 2 Acetyl-CoA ⇌ Acetoacetyl-CoA + CoA_m in the m_Night. acetyl-CoA C-acyltransferase, putative / 3-ketoacyl-CoA thiolase, putative, encoded by ACAT2 [AT5G48230].
- 2 Acetyl-CoA ⇌ Acetoacetyl-CoA + CoA in the p_Night. acetyl-CoA C-acyltransferase, putative / 3-ketoacyl-CoA thiolase, putative, encoded by ACAT2 [AT5G48230].
- 2 Acetyl-CoA ⇌ Acetoacetyl-CoA + CoA_x in the x_Night. acetyl-CoA C-acyltransferase, putative / 3-ketoacyl-CoA thiolase, putative, encoded by ACAT2 [AT5G48230].
- NAD+_x + (S)-3-Hydroxybutanoyl-CoA ⇌ Acetoacetyl-CoA + NADH_x in the x_Night. 3-hydroxyacyl-CoA dehydrogenase, encoded by MFP2 [AT3G06860] or AIM1 [AT4G29010].
- NAD+ + Primary alcohol ⇌ Aldehyde + H+_c + NADH in the c_Night. alcohol dehydrogenase, putative, no gene assigned.
- Fatty acid + NADH → Aldehyde + H2O_c + NAD+ in the c_Night. aldehyde dehydrogenase, mitochondrial (ALDH3), encoded by ALDH2B7 [AT1G23800] or ALDH7B4 [AT1G54100] or ALDH2B4 [AT3G48000] or ALDH3I1 [AT4G34240].
- Butanoyl-CoA + Oxygen_x → Crotonoyl-CoA + H2O2_x in the x_Night. acyl-CoA oxidase, putative, encoded by ACX3 [AT1G06290] or ACX6 [AT1G06310] or ACX5 [AT2G35690] or IBR3 [AT3G06810] or ACX4 [AT3G51840] or ACX1 [AT4G16760] or ACX2 [AT5G65110].
- Crotonoyl-CoA + H2O_x ⇌ (S)-3-Hydroxybutanoyl-CoA in the x_Night. enoyl-CoA hydratase/isomerase family protein, encoded by MFP2 [AT3G06860] or ECHIA [AT4G16210] or AT4G16800 or AIM1 [AT4G29010].
- Oxygen_x + Palmitoyl-CoA → H2O2_x + trans-Hexadec-2-enoyl-CoA in the x_Night. acyl-CoA oxidase, encoded by DET2 [AT2G38050].
- FAD + Glutaryl-CoA → CO2_c + Crotonoyl-CoA + FADH2 in the c_Night. short-chain acyl-CoA oxidase, no gene assigned.
- Octanoyl-CoA + Oxygen_x → H2O2_x + trans-Oct-2-enoyl-CoA in the x_Night. acyl-CoA oxidase, putative, encoded by ACX3 [AT1G06290] or ACX6 [AT1G06310] or ACX5 [AT2G35690] or IBR3 [AT3G06810] or ACX4 [AT3G51840] or ACX1 [AT4G16760] or ACX2 [AT5G65110].
- Lauroyl-CoA + Oxygen_x → 2-trans-Dodecenoyl-CoA + H2O2_x in the x_Night. acyl-CoA oxidase, putative, encoded by ACX3 [AT1G06290] or ACX6 [AT1G06310] or ACX5 [AT2G35690] or IBR3 [AT3G06810] or ACX4 [AT3G51840] or ACX1 [AT4G16760] or ACX2 [AT5G65110].
- Oxygen_x + Tetradecanoyl-CoA → H2O2_x + trans-Tetradec-2-enoyl-CoA in the x_Night. acyl-CoA oxidase, putative, encoded by ACX3 [AT1G06290] or ACX6 [AT1G06310] or ACX5 [AT2G35690] or IBR3 [AT3G06810] or ACX4 [AT3G51840] or ACX1 [AT4G16760] or ACX2 [AT5G65110].
- Hexanoyl-CoA + Oxygen_x → H2O2_x + trans-Hex-2-enoyl-CoA in the x_Night. acyl-CoA oxidase, putative, encoded by ACX3 [AT1G06290] or ACX6 [AT1G06310] or ACX5 [AT2G35690] or IBR3 [AT3G06810] or ACX4 [AT3G51840] or ACX1 [AT4G16760] or ACX2 [AT5G65110].
- Decanoyl-CoA + Oxygen_x → H2O2_x + trans-Dec-2-enoyl-CoA in the x_Night. acyl-CoA oxidase, putative, encoded by ACX3 [AT1G06290] or ACX6 [AT1G06310] or ACX5 [AT2G35690] or IBR3 [AT3G06810] or ACX4 [AT3G51840] or ACX1 [AT4G16760] or ACX2 [AT5G65110].

Genes: PKT4, PKT3, ACAT2, KAT5, ALDH2B7, ALDH7B4, ALDH2B4, ALDH3I1, ACX3, ACX6, ACX5, IBR3, ACX4, ACX1, ACX2, DET2, MFP2, ECHIA, AT4G16800, AIM1

Subsystem: Fatty Acid Degradation